Path2Models BMID000000141805: Aflatoxin biosynthesis
Organism: Streptococcus agalactiae serotype V (strain ATCC BAA-611 / 2603 V/R)
1 reaction and 4 genes.
The model assigns no subsystems; reactions are grouped by the KEGG pathway of their KEGG reaction, so a group may be only a fragment of its pathway. Arrows are two-way because the pipeline did not curate directions.

1. Acetyl-CoA:carbon-dioxide ligase (ADP-forming), EC 6.4.1.2
   H(+) + malonyl-CoA(5-) + ADP + phosphate <=> acetyl-CoA(4-) + ATP + bicarbonate  (intracellular)
   Genes: SAG0350 or SAG0352 or SAG0353 or SAG0354
   KEGG R00742

Genes: SAG0350, SAG0352, SAG0353, SAG0354